# Degradation of aromatic compounds - Shewanella carassii
KEGG pathway scaa01220
Organism: Shewanella carassii (Prokaryotes > Bacteria > other Gammaproteobacteria > Shewanella)
Genes are placed on KEGG's reference pathway by orthology. The organism may not use every step.
Only part of this genome's gene assignments is listed here.
Class: Pathway map

Reactions
Acetaldehyde => Acetyl-CoA. Acetaldehyde + CoA + NAD+ <=> Acetyl-CoA + NADH + H+ (R00228, EC 1.2.1.10). Catalysed by acetaldehyde dehydrogenase / alcohol dehydrogenase: adhE (TUM17387_18860).
5-Carboxymethyl-2-hydroxymuconate <=> 5-Carboxy-2-oxohept-3-enedioate (R04379, EC 5.3.3.10). Catalysed by 5-carboxymethyl-2-hydroxymuconate isomerase: TUM17387_23760.
Phenol => 4-Hydroxybenzoate. 4-Hydroxybenzoate <=> Phenol + CO2 (R01238, EC 4.1.1.61). Catalysed by flavin prenyltransferase: ubiX (TUM17387_30450).
1-Hydroxymethylnaphthalene => 1-Naphthaldehyde. 1-Hydroxymethylnaphthalene + NAD+ <=> 1-Naphthaldehyde + NADH + H+ (R06917, EC 1.1.1.1). Catalysed by S-(hydroxymethyl)glutathione dehydrogenase / alcohol dehydrogenase: frmA (TUM17387_23420); acetaldehyde dehydrogenase / alcohol dehydrogenase: adhE; alcohol dehydrogenase: adhB (TUM17387_28350).
(2-Naphthyl)methanol => 2-Naphthaldehyde. (2-Naphthyl)methanol + NAD+ <=> 2-Naphthaldehyde + NADH + H+ (R06927, EC 1.1.1.1). Catalysed by S-(hydroxymethyl)glutathione dehydrogenase / alcohol dehydrogenase: frmA; acetaldehyde dehydrogenase / alcohol dehydrogenase: adhE; alcohol dehydrogenase: adhB.
